Bartonella bacilliformis KC583 (ModelSEED/ProjectNotebooks): Lysine biosynthesis
Organism: Bartonella bacilliformis KC583
9 reactions and 9 genes.
The model file names no subsystems; reactions are grouped by the subsystem or pathway that their identifiers have in BiGG, VMH, KEGG or MetaCyc, so a group may be only a fragment of its pathway.

1. N-Succinyl-L-2,6-diaminoheptanedioate:2-ocoglytarate (rxn03087), EC 2.6.1.17
   N-Succinyl-L-2,6-diaminopimelate + 2-Oxoglutarate <=> L-Glutamate + N-Succinyl-L-2-amino-6-oxopimelate  (cytosol)
   Genes: GAP

2. Succinyl-CoA:2,3,4,5-tetrahydropyridine-2,6-dicarboxylate (rxn03031), EC 2.3.1.117
   Succinyl-CoA + tetrahydrodipicolinate + H2O <=> N-Succinyl-L-2-amino-6-oxopimelate + CoA  (cytosol)
   Genes: peg_105

3. N-Succinyl-LL-2,6-diaminoheptanedioate amidohydrolase (rxn01973), EC 3.5.1.18
   N-Succinyl-L-2,6-diaminopimelate + H2O <=> Succinate + LL-2,6-Diaminopimelate  (cytosol)
   Genes: peg_118

4. LL-2,6-Diaminoheptanedioate 2-epimerase (rxn01974), EC 5.1.1.7
   LL-2,6-Diaminopimelate <=> meso-2,6-Diaminopimelate  (cytosol)
   Genes: peg_477 or peg_995

5. meso-2,6-Diaminoheptanedioate carboxy-lyase (rxn00313), EC 4.1.1.20
   meso-2,6-Diaminopimelate + H+ => L-Lysine + CO2  (cytosol)
   Genes: peg_1028

6. UDP-N-acetylmuramoyl-L-alanyl-D-glutamate:meso-2,6- (rxn02011), EC 6.3.2.13
   meso-2,6-Diaminopimelate + UDP-N-acetylmuramoyl-L-alanyl-D-glutamate + ATP => UDP-N-acetylmuramoyl-L-alanyl-D-gamma-glutamyl-meso-2-6-diaminopimelate + ADP + H+ + Phosphate  (cytosol)
   Genes: peg_556

7. UDP-N-acetylmuramoyl-L-alanyl-D-glutamyl-meso-2,6- (rxn03164), EC 6.3.2.10, 6.3.2.15
   UDP-N-acetylmuramoyl-L-alanyl-D-gamma-glutamyl-meso-2-6-diaminopimelate + Ala-Ala + ATP => ADP + H+ + Phosphate + UDP-N-acetylmuramoyl-L-alanyl-D-glutamyl-6-carboxy-L-lysyl-D-alanyl- D-alanine  (cytosol)
   Genes: peg_555

8. rxn03012, EC 3.5.99.-
   L-2-Amino-6-oxopimelate => H+ + tetrahydrodipicolinate + H2O  (cytosol)
   Genes: none (spontaneous)

9. 2,3,4,5-Tetrahydrodipicolinate:NADP+ oxidoreductase (rxn02929), EC 1.3.1.26
   tetrahydrodipicolinate + NADP <=> NADPH + H+ + Dihydrodipicolinate  (cytosol)
   Genes: peg_644

Genes: GAP, peg_1028, peg_644, peg_118, peg_477, peg_995, peg_555, peg_105, peg_556